Path2Models BMID000000141992: Reactions with no subsystem (part 2 of 2)
Organism: Mycoplasma hyorhinis GDL-1
170 reactions and 78 genes.

87. MNXR3069_i, EC 1.1.1.42
   D-threo-isocitrate(3-) + NADP(+) <-> CO(2) + 2-oxoglutarate + NADPH  (intracellular)

88. MNXR22918_i, EC 1.8.1.4
   H(+) + NADH(2-) + an [apo BCAA dehydrogenase E2 protein] N6-lipoyl-L-lysine <-> an [apo BCAA dehydrogenase E2 protein] N6-dihydrolipoyl-L-lysine + NAD(+)  (intracellular)

89. L-methionine:thioredoxin-disulfide S-oxidoreductase [L-methionine (R)-S-oxide-forming], EC 1.8.4.14
   thioredoxin + L-methionine (R)-S-oxide zwitterion <-> thioredoxin disulfide + H2O + L-methionine zwitterion  (intracellular)
   Genes: MetaCyc_GJVH_651_MONOMER

90. MNXR63596_i, EC 1.8.4.11
   thioredoxin + a protein-L-methionine-(S)-S-oxide <-> thioredoxin disulfide + H2O + L-methionine zwitterion  (intracellular)
   Genes: MetaCyc_GJVH_117_MONOMER

91. MNXR61474_i, EC 1.8.4.12
   thioredoxin + a protein-L-methionine-(R)-S-oxide <-> thioredoxin disulfide + H2O + L-methionine zwitterion  (intracellular)
   Genes: MetaCyc_GJVH_117_MONOMER

92. MNXR64198_i
   thioredoxin <-> thioredoxin disulfide + 2 e(-)  (intracellular)

93. MNXR61742_i, EC 3.4.11.15, 3.4.11.20, 3.4.11.21, 3.4.11.3, 3.4.11.6, 3.4.18.1, 3.4.21.-, 3.4.21.1, 3.4.21.10, 3.4.21.100, 3.4.21.102, 3.4.21.103, 3.4.21.106, 3.4.21.107, 3.4.21.108, 3.4.21.109, 3.4.21.112, 3.4.21.117, 3.4.21.118, 3.4.21.12, 3.4.21.19, 3.4.21.2, 3.4.21.20, 3.4.21.25, 3.4.21.26, 3.4.21.3, 3.4.21.34, 3.4.21.35, 3.4.21.36, 3.4.21.37, 3.4.21.39, 3.4.21.4, 3.4.21.48, 3.4.21.49, 3.4.21.50, 3.4.21.53, 3.4.21.57, 3.4.21.59, 3.4.21.61, 3.4.21.62, 3.4.21.63, 3.4.21.64, 3.4.21.65, 3.4.21.66, 3.4.21.67, 3.4.21.70, 3.4.21.71, 3.4.21.76, 3.4.21.78, 3.4.21.79, 3.4.21.80, 3.4.21.81, 3.4.21.82, 3.4.21.90, 3.4.21.91, 3.4.21.92, 3.4.21.93, 3.4.21.94, 3.4.21.96, 3.4.21.97, 3.4.21.99, 3.4.22.1, 3.4.22.10, 3.4.22.15, 3.4.22.16, 3.4.22.2, 3.4.22.25, 3.4.22.27, 3.4.22.3, 3.4.22.30, 3.4.22.31, 3.4.22.32, 3.4.22.33, 3.4.22.34, 3.4.22.35, 3.4.22.37, 3.4.22.38, 3.4.22.39, 3.4.22.41, 3.4.22.42, 3.4.22.43, 3.4.22.44, 3.4.22.46, 3.4.22.47, 3.4.22.48, 3.4.22.50, 3.4.22.51, 3.4.22.52, 3.4.22.6, 3.4.22.67, 3.4.22.7, 3.4.22.8, 3.4.23.1, 3.4.23.12, 3.4.23.16, 3.4.23.18, 3.4.23.19, 3.4.23.2, 3.4.23.20, 3.4.23.21, 3.4.23.22, 3.4.23.23, 3.4.23.24, 3.4.23.25, 3.4.23.26, 3.4.23.28, 3.4.23.29, 3.4.23.3, 3.4.23.30, 3.4.23.31, 3.4.23.32, 3.4.23.34, 3.4.23.40, 3.4.23.41, 3.4.23.42, 3.4.23.44, 3.4.23.47, 3.4.23.49, 3.4.23.5, 3.4.24.1, 3.4.24.11, 3.4.24.12, 3.4.24.15, 3.4.24.17, 3.4.24.18, 3.4.24.20, 3.4.24.21, 3.4.24.22, 3.4.24.23, 3.4.24.24, 3.4.24.25, 3.4.24.26, 3.4.24.27, 3.4.24.28, 3.4.24.29, 3.4.24.30, 3.4.24.31, 3.4.24.33, 3.4.24.34, 3.4.24.35, 3.4.24.36, 3.4.24.37, 3.4.24.38, 3.4.24.39, 3.4.24.40, 3.4.24.41, 3.4.24.42, 3.4.24.43, 3.4.24.44, 3.4.24.45, 3.4.24.46, 3.4.24.47, 3.4.24.48, 3.4.24.49, 3.4.24.50, 3.4.24.51, 3.4.24.52, 3.4.24.53, 3.4.24.54, 3.4.24.6, 3.4.24.60, 3.4.24.61, 3.4.24.62, 3.4.24.63, 3.4.24.65, 3.4.24.66, 3.4.24.67, 3.4.24.69, 3.4.24.72, 3.4.24.73, 3.4.24.74, 3.4.24.78, 3.4.24.81, 3.4.24.83, 3.4.24.85, 3.4.25.1, 5.3.4.1
   protein polypeptide chain <-> a peptide  (intracellular)
   Genes: MetaCyc_GJVH_605_MONOMER

94. MNXR61739_i, EC 3.4.11.1, 3.4.11.14, 3.4.11.16, 3.4.11.9, 3.4.16.5, 3.4.17.1, 3.4.17.18, 3.4.17.19
   H2O + a peptide <-> an L-amino acid + a peptide  (intracellular)
   Genes: MetaCyc_GJVH_34_MONOMER

95. MNXR63856_i
   sn-glycerol 1-phosphate(2-) + a diacylglycerol prolipoprotein <-> a prolipoprotein + sn-glycerol 3-phosphate(2-)  (intracellular)
   Genes: MetaCyc_GJVH_464_MONOMER

96. MNXR61799_i, EC 3.4.23.36
   a prolipoprotein + H2O <-> a cleaved lipoprotein signal peptide + lipoprotein  (intracellular)
   Genes: MetaCyc_GJVH_136_MONOMER

97. acyl-ACP:sn-glycerol-3-phosphate 1-O-acyltransferase, EC 2.3.1.15
   sn-glycerol 3-phosphate(2-) + acyl-[acyl-carrier protein] <-> 1-acyl-sn-glycerol 3-phosphate + holo-[acyl-carrier protein]  (intracellular)
   Genes: MetaCyc_GJVH_452_MONOMER

98. acyl-ACP:1-acyl-sn-glycerol-3-phosphate 2-O-acyltransferase, EC 2.3.1.51
   a 1,2-diacylglycerol-3-phosphate + holo-[acyl-carrier protein] <-> 1-acyl-sn-glycerol 3-phosphate + acyl-[acyl-carrier protein]  (intracellular)
   Genes: MetaCyc_GJVH_431_MONOMER

99. MNXR63931_i, EC 2.3.1.51
   a 1,2-diacylglycerol-3-phosphate + holo-[acyl-carrier protein] <-> 1-acyl-sn-glycerol 3-phosphate + a 2,3,4-saturated fatty acyl-[acp]  (intracellular)

100. MNXR38007_i, EC 2.3.1.51
   1-palmitoyl-sn-glycerol 3-phosphate + a palmitoyl-[acp] <-> dipalmitoyl phosphatidate + holo-[acyl-carrier protein]  (intracellular)

101. MNXR24255_i
   beta-D-ribose <-> aldehydo-D-ribose  (intracellular)

102. MNXR20082_i, EC 3.2.2.7
   H2O + adenosine <-> adenine + aldehydo-D-ribose  (intracellular)

103. MNXR24172_i, EC 3.2.2.1
   H2O + guanosine <-> aldehydo-D-ribose + guanine  (intracellular)

104. MNXR5507_i, EC 3.2.2.-
   H2O + cytidine <-> aldehydo-D-ribose + cytosine  (intracellular)

105. MNXR6175_i, EC 3.2.2.3
   H2O + uridine <-> uracil + aldehydo-D-ribose  (intracellular)

106. MNXR24137_i, EC 3.2.2.27
   uracil + an AP(apurinic or apyrimidinic) site created by glycosylic bond cleavage <-> a DNA with uracil  (intracellular)
   Genes: MetaCyc_GJVH_383_MONOMER

107. MNXR21687_i, EC 2.4.2.1
   5'-deoxy-5'-fluoroadenosine + phosphate <-> 5-fluoro-5-deoxy-D-ribose-1-phosphate + adenine  (intracellular)
   Genes: MetaCyc_GJVH_610_MONOMER

108. MNXR21667_i, EC 2.4.2.1
   5'-chloro-5'-deoxyadenosine + phosphate <-> 5-chloro-5-deoxyribose 1-phosphate + adenine  (intracellular)
   Genes: MetaCyc_GJVH_610_MONOMER

109. MNXR22400_i
   cyclic- 3,4-O-oxalyl-L-threonate <-> cyclic-2,3-O-oxalyl-L-threonate  (intracellular)

110. MNXR37177_i, EC 1.1.5.4
   a quinone + (S)-malate <-> a quinol + oxaloacetate  (intracellular)
   Genes: MetaCyc_GJVH_454_MONOMER

111. NADPH:quinone oxidoreductase, EC 1.6.5.10, 1.6.5.2
   H(+) + a quinone + NADPH <-> a quinol + NADP(+)  (intracellular)
   Genes: MetaCyc_GJVH_263_MONOMER or MetaCyc_GJVH_264_MONOMER

112. MNXR5632_i, EC 1.1.1.-, 1.1.1.42
   H(+) + oxalatosuccinate(3-) + NADPH <-> D-threo-isocitrate(3-) + NADP(+)  (intracellular)

113. MNXR444_i, EC 4.2.1.3
   H2O + cis-aconitate(3-) <-> D-threo-isocitrate(3-)  (intracellular)

114. MNXR62581_i, EC 1.6.5.2
   H(+) + plastoquinone-9 + NADPH <-> plastoquinol-9 + NADP(+)  (intracellular)
   Genes: MetaCyc_GJVH_263_MONOMER or MetaCyc_GJVH_264_MONOMER

115. MNXR6776_i, EC 4.1.1.31
   oxaloacetate + phosphate <-> bicarbonate + phosphoenolpyruvate  (intracellular)

116. MNXR61613_i, EC 2.7.3.9
   pyruvate + 3'-phospho-L-histidine <-> a [protein]-L-histidine + phosphoenolpyruvate  (intracellular)
   Genes: MetaCyc_GJVH_503_MONOMER

117. MNXR63873_i, EC 2.7.7.-
   single-stranded DNA <-> a short RNA Segment  (intracellular)
   Genes: MetaCyc_GJVH_424_MONOMER

118. MNXR19648_i, EC 3.1.21.2
   an AP(apurinic or apyrimidinic) site created by glycosylic bond cleavage <-> AP site removed from DNA  (intracellular)
   Genes: MetaCyc_GJVH_421_MONOMER

119. MNXR5047_i, EC 3.1.3.2
   H2O + thiamine(1+) monophosphate(2-) <-> thiamine(1+) + phosphate  (intracellular)
   Genes: MetaCyc_GJVH_382_MONOMER

120. MNXR24139_i, EC 3.2.2.23
   an AP(apurinic or apyrimidinic) site created by glycosylic bond cleavage <-> a damaged DNA (purine or pyrimidine)  (intracellular)
   Genes: MetaCyc_GJVH_695_MONOMER

121. MNXR24194_i, EC 5.99.1.-
   a DNA segment <-> a DNA segment in reverse orientation  (intracellular)
   Genes: MetaCyc_GJVH_231_MONOMER or MetaCyc_GJVH_380_MONOMER

122. MNXR63871_i
   ADP + single-stranded DNA + phosphate <-> a supercoiled duplex DNA + ATP  (intracellular)
   Genes: MetaCyc_GJVH_352_MONOMER

123. MNXR61838_i, EC 5.99.1.3
   ATP + double-stranded DNA <-> a negatively supercoiled DNA + ADP + phosphate  (intracellular)
   Genes: MetaCyc_GJVH_116_MONOMER or MetaCyc_GJVH_338_MONOMER

124. MNXR20040_i, EC 5.99.1.2
   a negatively supercoiled DNA <-> a relaxed DNA  (intracellular)
   Genes: MetaCyc_GJVH_133_MONOMER or MetaCyc_GJVH_134_MONOMER or MetaCyc_GJVH_294_MONOMER

125. MNXR37677_i, EC 2.4.2.1
   purine ribonucleoside + arsenate(2-) <-> ribose-1-arsenate + purine nucleobase  (intracellular)
   Genes: MetaCyc_GJVH_610_MONOMER

126. RXN-14029
   a purine 2'-deoxyribonucleoside: + phosphate <-> purine nucleobase + 2-deoxy-alpha-D-ribose 1-phosphate(2-)  (intracellular)
   Genes: MetaCyc_GJVH_610_MONOMER

127. MNXR37237_i, EC 2.4.2.1
   purine ribonucleoside + phosphate <-> alpha-D-ribose 1-phosphate(2-) + purine nucleobase  (intracellular)
   Genes: MetaCyc_GJVH_610_MONOMER

128. MNXR62083_i, EC 2.4.2.2
   H(+) + pyrimidine nucleoside + phosphate <-> alpha-D-ribose 1-phosphate(2-) + pyrimidine nucleobase  (intracellular)
   Genes: MetaCyc_GJVH_609_MONOMER

129. MNXR9199_i, EC 5.4.99.22
   a pseudouridine2605 in 23S rRNA <-> a 23S rRNA uridine2605  (intracellular)
   Genes: MetaCyc_GJVH_211_MONOMER or MetaCyc_GJVH_278_MONOMER

130. MNXR22480_i, EC 3.2.1.1
   H2O + a long-linear glucan <-> a short glucan  (intracellular)
   Genes: MetaCyc_GJVH_196_MONOMER or MetaCyc_GJVH_592_MONOMER

131. MNXR61672_i, EC 3.2.1.1
   starch + H2O <-> glucose + beta-maltose  (intracellular)
   Genes: MetaCyc_GJVH_196_MONOMER or MetaCyc_GJVH_592_MONOMER

132. MNXR62565_i, EC 3.2.1.-
   starch + H2O <-> D-glucopyranose + linear maltodextrin + beta-maltose  (intracellular)
   Genes: MetaCyc_GJVH_196_MONOMER or MetaCyc_GJVH_592_MONOMER

133. MNXR61690_i, EC 3.2.1.141
   alpha,alpha-trehalose + linear maltodextrin <-> a maltooligosyl-trehalose  (intracellular)
   Genes: MetaCyc_GJVH_196_MONOMER or MetaCyc_GJVH_592_MONOMER

134. MNXR61837_i, EC 5.4.99.15
   linear maltodextrin <-> a maltooligosyl-trehalose  (intracellular)

135. MNXR63227_i, EC 3.2.1.68
   H2O + glycogen <-> linear maltodextrin  (intracellular)
   Genes: MetaCyc_GJVH_196_MONOMER

136. MNXR22478_i, EC 3.2.1.1
   starch + H2O <-> a large-branched glucan  (intracellular)
   Genes: MetaCyc_GJVH_196_MONOMER or MetaCyc_GJVH_592_MONOMER

137. MNXR9193_i, EC 5.4.99.28
   a tRNA pseudouridine32 <-> a tRNA uridine32  (intracellular)
   Genes: MetaCyc_GJVH_211_MONOMER

138. MNXR9197_i, EC 5.4.99.20
   a 23S rRNA pseudouridine2457 <-> a 23S rRNA uridine2457  (intracellular)
   Genes: MetaCyc_GJVH_211_MONOMER

139. MNXR21745_i, EC 5.4.99.24
   a 23S rRNA pseudouridine955/2504/2580 <-> a 23S rRNA uridine955/2504/2580  (intracellular)
   Genes: MetaCyc_GJVH_211_MONOMER

140. MNXR9198_i, EC 5.4.99.21
   a 23S rRNA pseudouridine2604 <-> a uridine2604 in 23S rRNA  (intracellular)
   Genes: MetaCyc_GJVH_211_MONOMER

141. MNXR21744_i, EC 5.4.99.23
   a 23S rRNA pseudouridine1911/1915/1917 <-> a 23S rRNA uridine1911/1915/1917  (intracellular)
   Genes: MetaCyc_GJVH_211_MONOMER

142. MNXR48354_i, EC 5.4.99.12
   a tRNA pseudouridine38-40 <-> a tRNA uridine38-40  (intracellular)
   Genes: MetaCyc_GJVH_573_MONOMER

143. MNXR62606_i, EC 3.1.1.29
   H2O + Asn-tRNA(Asn) <-> 2 H(+) + L-asparagine zwitterion + tRNA(Asn)  (intracellular)
   Genes: MetaCyc_GJVH_566_MONOMER

144. MNXR61873_i, EC 3.1.1.29
   H2O + N-substituted aminoacyl-tRNA <-> an N-substituted amino acid + polynucleotide  (intracellular)
   Genes: MetaCyc_GJVH_566_MONOMER

145. MNXR63891_i, EC 4.1.2.5
   2-amino-3-hydroxybutanoic acid <-> glycine + acetaldehyde  (intracellular)
   Genes: MetaCyc_GJVH_168_MONOMER

146. fluoroacetaldehyde:L-threonine aldehydetransferase, EC 2.2.1.8
   4-fluoro-L-threonine zwitterion + acetaldehyde <-> L-threonine zwitterion + fluoroacetaldehyde  (intracellular)

147. RXN-14026
   CMP + H2O <-> cytidine + phosphate  (intracellular)
   Genes: MetaCyc_GJVH_51_MONOMER

148. RXN-14025
   UMP(2-) + H2O <-> uridine + phosphate  (intracellular)
   Genes: MetaCyc_GJVH_51_MONOMER

149. MNXR14429_i, EC 3.1.3.2, 3.6.1.29, 3.6.1.5
   H(+) + 2 H(+) + UMP(2-) + 2 phosphate <-> UTP (3-) + 2 H2O  (intracellular)

150. MNXR24364_i
   H2O + an oxidized flavodoxin + dUTP(3-) <-> UTP (3-) + a reduced flavodoxin  (intracellular)

151. MNXR24365_i
   H2O + dATP + an oxidized flavodoxin <-> ATP + a reduced flavodoxin  (intracellular)

152. MNXR24366_i
   H2O + dGTP(3-) + an oxidized flavodoxin <-> a reduced flavodoxin + GTP  (intracellular)

153. MNXR24363_i
   H2O + dCTP(3-) + an oxidized flavodoxin <-> a reduced flavodoxin + CTP(3-)  (intracellular)

154. MNXR9881_i, EC 3.6.1.5
   2 H2O + CTP(3-) <-> H(+) + 2 H(+) + CMP + 2 phosphate  (intracellular)

155. MNXR20567_i, EC 2.7.1.59
   H(+) + N-acetyl-D-glucosamine 6-phosphate + ADP <-> N-acetyl-beta-D-glucosamine + ATP  (intracellular)
   Genes: MetaCyc_GJVH_174_MONOMER

156. MNXR61623_i, EC 2.8.3.9
   acetoacetate + butanoyl-CoA <-> butyrate + acetoacetyl-CoA  (intracellular)

157. BIOMASS_REACTION
   glycine + L-tyrosine zwitterion + L-aspartate(1-) + L-lysinium(1+) + L-threonine zwitterion + L-isoleucine zwitterion + L-leucine zwitterion + L-valine zwitterion + L-argininium(1+) + L-asparagine zwitterion + glutamate(1-) + L-glutamine zwitterion + L-proline + L-histidine zwitterion + L-alanine zwitterion + L-serine + L-cysteine zwitterion + L-methionine zwitterion + L-phenylalanine + L-tryptophan zwitterion + AMP + GMP(3-) + CMP + UMP(2-) + dAMP + dGMP(2-) + dCMP(2-) + dTMP + glycogen + ATP -> ADP + phosphate + biomass  (biomass)

158. MNXR62255_i
   2 H(+) + ascorbate + an oxidized electron acceptor <-> AH2 + Ascorbate radical  (intracellular)

159. MNXR62000_i
   pyruvate + AH2 <-> (S)-lactate + an oxidized electron acceptor  (intracellular)
   Genes: MetaCyc_GJVH_27_MONOMER or MetaCyc_GJVH_454_MONOMER

160. MNXR61999_i, EC 1.1.2.3
   (S)-lactate + 2 ferricytochrome c <-> 2 a reduced c-type cytochrome + pyruvate  (intracellular)
   Genes: MetaCyc_GJVH_27_MONOMER or MetaCyc_GJVH_454_MONOMER

161. MNXR57496_i, EC 1.11.1.11
   H(+) + ascorbate + L-dehydroascorbate <-> 2 Ascorbate radical  (intracellular)

162. MNXR56782_i, EC 1.11.1.11
   2 H2O + 2 Ascorbate radical <-> 2 H(+) + 2 ascorbate + hydrogen peroxide  (intracellular)

163. MNXR22154_i, EC 1.11.1.11
   H(+) + 2 ascorbate + hydrogen peroxide <-> ascorbate + 2 H2O + L-dehydroascorbate  (intracellular)

164. MNXR24226_i
   H(+) + NH4(+) <-> NH4(+)  (intracellular)

165. MNXR61734_i, EC 3.2.1.1, 3.2.1.98
   H2O + alpha-D-glucose <-> alpha-maltohexaose + alpha-D-glucose  (intracellular)
   Genes: MetaCyc_GJVH_196_MONOMER or MetaCyc_GJVH_592_MONOMER

166. MNXR61869_i, EC 3.2.1.1
   H2O + alpha-D-glucose <-> alpha-maltopentaose + alpha-D-glucose  (intracellular)
   Genes: MetaCyc_GJVH_196_MONOMER or MetaCyc_GJVH_592_MONOMER

167. MNXR63987_i, EC 1.17.4.-
   H2O + dADP + an oxidized NrdH glutaredoxin-like protein <-> ADP + a reduced NrdH glutaredoxin-like protein  (intracellular)

168. MNXR63988_i, EC 1.17.4.-
   H2O + dGDP + an oxidized NrdH glutaredoxin-like protein <-> GDP(2-) + a reduced NrdH glutaredoxin-like protein  (intracellular)

169. MNXR62119_i, EC 1.17.4.-
   CDP + an oxidized NrdH glutaredoxin-like protein <-> H2O + dCDP + a reduced NrdH glutaredoxin-like protein  (intracellular)

170. MNXR63986_i, EC 1.17.4.-
   UDP + a reduced NrdH glutaredoxin-like protein <-> H2O + dUDP + an oxidized NrdH glutaredoxin-like protein  (intracellular)